Viral life cycle - HIV-1 - Burkholderia thailandensis USAMRU Malaysia #20
KEGG pathway bthm03250
Organism: Burkholderia thailandensis USAMRU Malaysia #20 (Prokaryotes > Bacteria > Betaproteobacteria > Burkholderia)
Genes are placed on KEGG's reference pathway by orthology. The organism may not use every step.
Only part of this genome's gene assignments is listed here.
Class: Genetic Information Processing > Information processing in viruses

Genes
  BTRA_1903: cyclophilin type peptidyl-prolyl cis-trans isomerase\/CLD family protein [K03767; EC 5.2.1.8]
